Metabolic pathways - Pradoshia sp. D12 (part 1 of 7)
KEGG pathway prd01100
Organism: Pradoshia sp. D12 (Prokaryotes > Bacteria > Bacilli > Pradoshia)
Projected from a reference pathway through KEGG orthologs, so not all of it need apply to this organism.
Class: Pathway map

Fatty acid biosynthesis, elongation (module M00083, complete in this genome)
1) Acetyl-[acyl-carrier protein] + Malonyl-[acyl-carrier protein] <=> Acetoacetyl-[acp]. Acetyl-[acyl-carrier protein] + Malonyl-[acyl-carrier protein] <=> Acetoacetyl-[acp] + CO2 + Acyl-carrier protein (R04355, EC 2.3.1.179). Catalysed by 3-oxoacyl-[acyl-carrier-protein] synthase II: fabF (F7984_04865), F7984_10685.
2) Acetoacetyl-[acp] <=> (3R)-3-Hydroxybutanoyl-[acyl-carrier protein]. (3R)-3-Hydroxybutanoyl-[acyl-carrier protein] + NADP+ <=> Acetoacetyl-[acp] + NADPH + H+ (R04533, EC 1.1.1.100). Catalysed by 3-oxoacyl-[acyl-carrier protein] reductase: F7984_04240, fabG (F7984_06650), F7984_07180, F7984_07370, F7984_10110, F7984_10815, F7984_11995.
3) (3R)-3-Hydroxybutanoyl-[acyl-carrier protein] <=> But-2-enoyl-[acyl-carrier protein]. (3R)-3-Hydroxybutanoyl-[acyl-carrier protein] <=> But-2-enoyl-[acyl-carrier protein] + H2O (R04428, EC 4.2.1.59). Catalysed by 3-hydroxyacyl-[acyl-carrier-protein] dehydratase: fabZ (F7984_17890).
4) But-2-enoyl-[acyl-carrier protein] <=> Butyryl-[acp]. Butyryl-[acp] + NAD+ <=> But-2-enoyl-[acyl-carrier protein] + NADH + H+ (R04429, EC 1.3.1.9). Catalysed by enoyl-[acyl-carrier protein] reductase I: fabI (F7984_05010). Alternatively: Butyryl-[acp] + NADP+ <=> But-2-enoyl-[acyl-carrier protein] + NADPH + H+ (R04430, EC 1.3.1.10). Catalysed by enoyl-[acyl-carrier protein] reductase I: fabI.
5) Butyryl-[acp] + Malonyl-[acyl-carrier protein] <=> 3-Oxohexanoyl-[acp]. Butyryl-[acp] + Malonyl-[acyl-carrier protein] <=> 3-Oxohexanoyl-[acp] + CO2 + Acyl-carrier protein (R04952, EC 2.3.1.179). Catalysed by 3-oxoacyl-[acyl-carrier-protein] synthase II: fabF, F7984_10685.
6) 3-Oxohexanoyl-[acp] <=> (3R)-3-Hydroxyhexanoyl-[acyl-carrier protein]. (3R)-3-Hydroxyhexanoyl-[acyl-carrier protein] + NADP+ <=> 3-Oxohexanoyl-[acp] + NADPH + H+ (R04953, EC 1.1.1.100). Catalysed by 3-oxoacyl-[acyl-carrier protein] reductase: F7984_04240, fabG, F7984_07180, F7984_07370, F7984_10110, F7984_10815, F7984_11995.
7) (3R)-3-Hydroxyhexanoyl-[acyl-carrier protein] <=> trans-Hex-2-enoyl-[acp]. (3R)-3-Hydroxyhexanoyl-[acyl-carrier protein] <=> trans-Hex-2-enoyl-[acp] + H2O (R04954, EC 4.2.1.59). Catalysed by 3-hydroxyacyl-[acyl-carrier-protein] dehydratase: fabZ.
8) trans-Hex-2-enoyl-[acp] <=> Hexanoyl-[acp]. Hexanoyl-[acp] + NAD+ <=> trans-Hex-2-enoyl-[acp] + NADH + H+ (R04955, EC 1.3.1.9). Catalysed by enoyl-[acyl-carrier protein] reductase I: fabI. Alternatively: Hexanoyl-[acp] + NADP+ <=> trans-Hex-2-enoyl-[acp] + NADPH + H+ (R04956, EC 1.3.1.10). Catalysed by enoyl-[acyl-carrier protein] reductase I: fabI.
9) Hexanoyl-[acp] + Malonyl-[acyl-carrier protein] <=> 3-Oxooctanoyl-[acp]. Hexanoyl-[acp] + Malonyl-[acyl-carrier protein] <=> 3-Oxooctanoyl-[acp] + CO2 + Acyl-carrier protein (R04957, EC 2.3.1.179). Catalysed by 3-oxoacyl-[acyl-carrier-protein] synthase II: fabF, F7984_10685.
10) 3-Oxooctanoyl-[acp] <=> (3R)-3-Hydroxyoctanoyl-[acyl-carrier protein]. (3R)-3-Hydroxyoctanoyl-[acyl-carrier protein] + NADP+ <=> 3-Oxooctanoyl-[acp] + NADPH + H+ (R04536, EC 1.1.1.100). Catalysed by 3-oxoacyl-[acyl-carrier protein] reductase: F7984_04240, fabG, F7984_07180, F7984_07370, F7984_10110, F7984_10815, F7984_11995.
11) (3R)-3-Hydroxyoctanoyl-[acyl-carrier protein] <=> trans-Oct-2-enoyl-[acp]. (3R)-3-Hydroxyoctanoyl-[acyl-carrier protein] <=> trans-Oct-2-enoyl-[acp] + H2O (R04537, EC 4.2.1.59). Catalysed by 3-hydroxyacyl-[acyl-carrier-protein] dehydratase: fabZ.
12) trans-Oct-2-enoyl-[acp] <=> Octanoyl-[acp]. Octanoyl-[acp] + NAD+ <=> trans-Oct-2-enoyl-[acp] + NADH + H+ (R04958, EC 1.3.1.9). Catalysed by enoyl-[acyl-carrier protein] reductase I: fabI. Alternatively: Octanoyl-[acp] + NADP+ <=> trans-Oct-2-enoyl-[acp] + NADPH + H+ (R04959, EC 1.3.1.10). Catalysed by enoyl-[acyl-carrier protein] reductase I: fabI.
13) Octanoyl-[acp] + Malonyl-[acyl-carrier protein] <=> 3-Oxodecanoyl-[acp]. Octanoyl-[acp] + Malonyl-[acyl-carrier protein] <=> 3-Oxodecanoyl-[acp] + CO2 + Acyl-carrier protein (R04960, EC 2.3.1.179). Catalysed by 3-oxoacyl-[acyl-carrier-protein] synthase II: fabF, F7984_10685.
14) 3-Oxodecanoyl-[acp] <=> (3R)-3-Hydroxydecanoyl-[acyl-carrier protein]. (3R)-3-Hydroxydecanoyl-[acyl-carrier protein] + NADP+ <=> 3-Oxodecanoyl-[acp] + NADPH (R04534, EC 1.1.1.100). Catalysed by 3-oxoacyl-[acyl-carrier protein] reductase: F7984_04240, fabG, F7984_07180, F7984_07370, F7984_10110, F7984_10815, F7984_11995.
15) (3R)-3-Hydroxydecanoyl-[acyl-carrier protein] <=> trans-Dec-2-enoyl-[acp]. (3R)-3-Hydroxydecanoyl-[acyl-carrier protein] <=> trans-Dec-2-enoyl-[acp] + H2O (R04535, EC 4.2.1.59). Catalysed by 3-hydroxyacyl-[acyl-carrier-protein] dehydratase: fabZ.
16) trans-Dec-2-enoyl-[acp] <=> Decanoyl-[acp]. Decanoyl-[acp] + NAD+ <=> trans-Dec-2-enoyl-[acp] + NADH + H+ (R04961, EC 1.3.1.9). Catalysed by enoyl-[acyl-carrier protein] reductase I: fabI. Alternatively: Decanoyl-[acp] + NADP+ <=> trans-Dec-2-enoyl-[acp] + NADPH + H+ (R04962, EC 1.3.1.10). Catalysed by enoyl-[acyl-carrier protein] reductase I: fabI.
17) Decanoyl-[acp] + Malonyl-[acyl-carrier protein] <=> 3-Oxododecanoyl-[acp]. Decanoyl-[acp] + Malonyl-[acyl-carrier protein] <=> 3-Oxododecanoyl-[acp] + CO2 + Acyl-carrier protein (R04963, EC 2.3.1.179). Catalysed by 3-oxoacyl-[acyl-carrier-protein] synthase II: fabF, F7984_10685.
18) 3-Oxododecanoyl-[acp] <=> (3R)-3-Hydroxydodecanoyl-[acyl-carrier protein]. (3R)-3-Hydroxydodecanoyl-[acyl-carrier protein] + NADP+ <=> 3-Oxododecanoyl-[acp] + NADPH + H+ (R04964, EC 1.1.1.100). Catalysed by 3-oxoacyl-[acyl-carrier protein] reductase: F7984_04240, fabG, F7984_07180, F7984_07370, F7984_10110, F7984_10815, F7984_11995.
19) (3R)-3-Hydroxydodecanoyl-[acyl-carrier protein] <=> trans-Dodec-2-enoyl-[acp]. (3R)-3-Hydroxydodecanoyl-[acyl-carrier protein] <=> trans-Dodec-2-enoyl-[acp] + H2O (R04965, EC 4.2.1.59). Catalysed by 3-hydroxyacyl-[acyl-carrier-protein] dehydratase: fabZ.
20) trans-Dodec-2-enoyl-[acp] <=> Dodecanoyl-[acyl-carrier protein]. Dodecanoyl-[acyl-carrier protein] + NAD+ <=> trans-Dodec-2-enoyl-[acp] + NADH + H+ (R04724, EC 1.3.1.9). Catalysed by enoyl-[acyl-carrier protein] reductase I: fabI. Alternatively: Dodecanoyl-[acyl-carrier protein] + NADP+ <=> trans-Dodec-2-enoyl-[acp] + NADPH + H+ (R04725, EC 1.3.1.10). Catalysed by enoyl-[acyl-carrier protein] reductase I: fabI.
21) Dodecanoyl-[acyl-carrier protein] + Malonyl-[acyl-carrier protein] <=> 3-Oxotetradecanoyl-[acp]. Dodecanoyl-[acyl-carrier protein] + Malonyl-[acyl-carrier protein] <=> 3-Oxotetradecanoyl-[acp] + CO2 + Acyl-carrier protein (R04726, EC 2.3.1.179). Catalysed by 3-oxoacyl-[acyl-carrier-protein] synthase II: fabF, F7984_10685.
22) 3-Oxotetradecanoyl-[acp] <=> (3R)-3-Hydroxytetradecanoyl-[acyl-carrier protein]. (3R)-3-Hydroxytetradecanoyl-[acyl-carrier protein] + NADP+ <=> 3-Oxotetradecanoyl-[acp] + NADPH + H+ (R04566, EC 1.1.1.100). Catalysed by 3-oxoacyl-[acyl-carrier protein] reductase: F7984_04240, fabG, F7984_07180, F7984_07370, F7984_10110, F7984_10815, F7984_11995.
23) (3R)-3-Hydroxytetradecanoyl-[acyl-carrier protein] <=> trans-Tetradec-2-enoyl-[acp]. (3R)-3-Hydroxytetradecanoyl-[acyl-carrier protein] <=> trans-Tetradec-2-enoyl-[acp] + H2O (R04568, EC 4.2.1.59). Catalysed by 3-hydroxyacyl-[acyl-carrier-protein] dehydratase: fabZ.
24) trans-Tetradec-2-enoyl-[acp] <=> Tetradecanoyl-[acp]. Tetradecanoyl-[acp] + NAD+ <=> trans-Tetradec-2-enoyl-[acp] + NADH + H+ (R04966, EC 1.3.1.9). Catalysed by enoyl-[acyl-carrier protein] reductase I: fabI. Alternatively: Tetradecanoyl-[acp] + NADP+ <=> trans-Tetradec-2-enoyl-[acp] + NADPH + H+ (R04967, EC 1.3.1.10). Catalysed by enoyl-[acyl-carrier protein] reductase I: fabI.
25) Tetradecanoyl-[acp] + Malonyl-[acyl-carrier protein] <=> 3-Oxohexadecanoyl-[acp]. Tetradecanoyl-[acp] + Malonyl-[acyl-carrier protein] <=> 3-Oxohexadecanoyl-[acp] + CO2 + Acyl-carrier protein (R04968, EC 2.3.1.179). Catalysed by 3-oxoacyl-[acyl-carrier-protein] synthase II: fabF, F7984_10685.
26) 3-Oxohexadecanoyl-[acp] <=> (3R)-3-Hydroxypalmitoyl-[acyl-carrier protein]. (3R)-3-Hydroxypalmitoyl-[acyl-carrier protein] + NADP+ <=> 3-Oxohexadecanoyl-[acp] + NADPH + H+ (R04543, EC 1.1.1.100). Catalysed by 3-oxoacyl-[acyl-carrier protein] reductase: F7984_04240, fabG, F7984_07180, F7984_07370, F7984_10110, F7984_10815, F7984_11995.
27) (3R)-3-Hydroxypalmitoyl-[acyl-carrier protein] <=> trans-Hexadec-2-enoyl-[acp]. (3R)-3-Hydroxypalmitoyl-[acyl-carrier protein] <=> trans-Hexadec-2-enoyl-[acp] + H2O (R04544, EC 4.2.1.59). Catalysed by 3-hydroxyacyl-[acyl-carrier-protein] dehydratase: fabZ.
28) trans-Hexadec-2-enoyl-[acp] <=> Hexadecanoyl-[acp]. Hexadecanoyl-[acp] + NAD+ <=> trans-Hexadec-2-enoyl-[acp] + NADH + H+ (R04969, EC 1.3.1.9). Catalysed by enoyl-[acyl-carrier protein] reductase I: fabI. Alternatively: Hexadecanoyl-[acp] + NADP+ <=> trans-Hexadec-2-enoyl-[acp] + NADPH + H+ (R04970, EC 1.3.1.10). Catalysed by enoyl-[acyl-carrier protein] reductase I: fabI.

beta-Oxidation (module M00087, complete in this genome)
1) Palmitoyl-CoA <=> trans-Hexadec-2-enoyl-CoA. Palmitoyl-CoA + FAD <=> trans-Hexadec-2-enoyl-CoA + FADH2 (R01279, EC 1.3.8.7). Catalysed by acyl-CoA dehydrogenase: F7984_02795, F7984_07365, F7984_10090, F7984_10170, F7984_10185, F7984_10210, F7984_16030.
2) trans-Hexadec-2-enoyl-CoA <=> (S)-3-Hydroxyhexadecanoyl-CoA. (S)-3-Hydroxyhexadecanoyl-CoA <=> trans-Hexadec-2-enoyl-CoA + H2O (R04738, EC 4.2.1.17). Catalysed by enoyl-CoA hydratase: F7984_14910.
3) (S)-3-Hydroxyhexadecanoyl-CoA <=> 3-Oxopalmitoyl-CoA. (S)-3-Hydroxyhexadecanoyl-CoA + NAD+ <=> 3-Oxopalmitoyl-CoA + NADH + H+ (R04737, EC 1.1.1.35). Catalysed by 3-hydroxyacyl-CoA dehydrogenase: F7984_16555.
4) 3-Oxopalmitoyl-CoA <=> Tetradecanoyl-CoA + Acetyl-CoA. Tetradecanoyl-CoA + Acetyl-CoA <=> CoA + 3-Oxopalmitoyl-CoA (R03991, EC 2.3.1.16). Catalysed by acetyl-CoA acyltransferase: F7984_09675, F7984_10205, F7984_16550.
5) Tetradecanoyl-CoA <=> trans-Tetradec-2-enoyl-CoA. Tetradecanoyl-CoA + FAD <=> trans-Tetradec-2-enoyl-CoA + FADH2 (R03990, EC 1.3.8.7). Catalysed by acyl-CoA dehydrogenase: F7984_02795, F7984_07365, F7984_10090, F7984_10170, F7984_10185, F7984_10210, F7984_16030.
6) trans-Tetradec-2-enoyl-CoA <=> (S)-3-Hydroxytetradecanoyl-CoA. (S)-3-Hydroxytetradecanoyl-CoA <=> trans-Tetradec-2-enoyl-CoA + H2O (R04740, EC 4.2.1.17). Catalysed by enoyl-CoA hydratase: F7984_14910.
7) (S)-3-Hydroxytetradecanoyl-CoA <=> 3-Oxotetradecanoyl-CoA. (S)-3-Hydroxytetradecanoyl-CoA + NAD+ <=> 3-Oxotetradecanoyl-CoA + NADH (R04739, EC 1.1.1.35). Catalysed by 3-hydroxyacyl-CoA dehydrogenase: F7984_16555.
8) 3-Oxotetradecanoyl-CoA <=> Lauroyl-CoA + Acetyl-CoA. Lauroyl-CoA + Acetyl-CoA <=> CoA + 3-Oxotetradecanoyl-CoA (R03858, EC 2.3.1.16). Catalysed by acetyl-CoA acyltransferase: F7984_09675, F7984_10205, F7984_16550.
9) Lauroyl-CoA <=> 2-trans-Dodecenoyl-CoA. Lauroyl-CoA + FAD <=> 2-trans-Dodecenoyl-CoA + FADH2 (R03857, EC 1.3.8.7). Catalysed by acyl-CoA dehydrogenase: F7984_02795, F7984_07365, F7984_10090, F7984_10170, F7984_10185, F7984_10210, F7984_16030.
10) 2-trans-Dodecenoyl-CoA <=> (S)-3-Hydroxydodecanoyl-CoA. (S)-3-Hydroxydodecanoyl-CoA <=> 2-trans-Dodecenoyl-CoA + H2O (R04170, EC 4.2.1.17). Catalysed by enoyl-CoA hydratase: F7984_14910.
11) (S)-3-Hydroxydodecanoyl-CoA <=> 3-Oxododecanoyl-CoA. (S)-3-Hydroxydodecanoyl-CoA + NAD+ <=> 3-Oxododecanoyl-CoA + NADH + H+ (R04741, EC 1.1.1.35). Catalysed by 3-hydroxyacyl-CoA dehydrogenase: F7984_16555.
12) 3-Oxododecanoyl-CoA <=> Decanoyl-CoA + Acetyl-CoA. Decanoyl-CoA + Acetyl-CoA <=> CoA + 3-Oxododecanoyl-CoA (R04742, EC 2.3.1.16). Catalysed by acetyl-CoA acyltransferase: F7984_09675, F7984_10205, F7984_16550.
13) Decanoyl-CoA <=> trans-Dec-2-enoyl-CoA. Decanoyl-CoA + FAD <=> trans-Dec-2-enoyl-CoA + FADH2 (R04754, EC 1.3.8.7). Catalysed by acyl-CoA dehydrogenase: F7984_02795, F7984_07365, F7984_10090, F7984_10170, F7984_10185, F7984_10210, F7984_16030.
14) trans-Dec-2-enoyl-CoA <=> (S)-Hydroxydecanoyl-CoA. (S)-Hydroxydecanoyl-CoA <=> trans-Dec-2-enoyl-CoA + H2O (R04744, EC 4.2.1.17). Catalysed by enoyl-CoA hydratase: F7984_14910.
15) (S)-Hydroxydecanoyl-CoA <=> 3-Oxodecanoyl-CoA. (S)-Hydroxydecanoyl-CoA + NAD+ <=> 3-Oxodecanoyl-CoA + NADH + H+ (R04743, EC 1.1.1.35). Catalysed by 3-hydroxyacyl-CoA dehydrogenase: F7984_16555.
16) 3-Oxodecanoyl-CoA <=> Octanoyl-CoA + Acetyl-CoA. Octanoyl-CoA + Acetyl-CoA <=> CoA + 3-Oxodecanoyl-CoA (R03778, EC 2.3.1.16). Catalysed by acetyl-CoA acyltransferase: F7984_09675, F7984_10205, F7984_16550.
17) Octanoyl-CoA <=> trans-Oct-2-enoyl-CoA. Octanoyl-CoA + FAD <=> trans-Oct-2-enoyl-CoA + FADH2 (R03777, EC 1.3.8.7). Catalysed by acyl-CoA dehydrogenase: F7984_02795, F7984_07365, F7984_10090, F7984_10170, F7984_10185, F7984_10210, F7984_16030.
18) trans-Oct-2-enoyl-CoA <=> (S)-3-Hydroxyoctanoyl-CoA. (S)-3-Hydroxyoctanoyl-CoA <=> trans-Oct-2-enoyl-CoA + H2O (R04746, EC 4.2.1.17). Catalysed by enoyl-CoA hydratase: F7984_14910.
19) (S)-3-Hydroxyoctanoyl-CoA <=> 3-Oxooctanoyl-CoA. (S)-3-Hydroxyoctanoyl-CoA + NAD+ <=> 3-Oxooctanoyl-CoA + NADH + H+ (R04745, EC 1.1.1.35). Catalysed by 3-hydroxyacyl-CoA dehydrogenase: F7984_16555.
20) 3-Oxooctanoyl-CoA <=> Hexanoyl-CoA + Acetyl-CoA. Hexanoyl-CoA + Acetyl-CoA <=> CoA + 3-Oxooctanoyl-CoA (R04747, EC 2.3.1.16). Catalysed by acetyl-CoA acyltransferase: F7984_09675, F7984_10205, F7984_16550.
21) Hexanoyl-CoA <=> trans-Hex-2-enoyl-CoA. Hexanoyl-CoA + FAD <=> trans-Hex-2-enoyl-CoA + FADH2 (R04751, EC 1.3.8.1, 1.3.8.7). Catalysed by butyryl-CoA dehydrogenase: F7984_18180; acyl-CoA dehydrogenase: F7984_02795, F7984_07365, F7984_10090, F7984_10170, F7984_10185, F7984_10210, F7984_16030.
22) trans-Hex-2-enoyl-CoA <=> (S)-Hydroxyhexanoyl-CoA. Reaction R04749. No gene is listed for this step.
23) (S)-Hydroxyhexanoyl-CoA <=> 3-Oxohexanoyl-CoA. (S)-Hydroxyhexanoyl-CoA + NAD+ <=> 3-Oxohexanoyl-CoA + NADH + H+ (R04748, EC 1.1.1.35). Catalysed by 3-hydroxyacyl-CoA dehydrogenase: F7984_16555.
24) 3-Oxohexanoyl-CoA <=> Butanoyl-CoA + Acetyl-CoA. Acetyl-CoA + Butanoyl-CoA <=> CoA + 3-Oxohexanoyl-CoA (R01177, EC 2.3.1.16, 2.3.1.9). Catalysed by acetyl-CoA C-acetyltransferase: F7984_10180, F7984_18195; acetyl-CoA acyltransferase: F7984_09675, F7984_10205, F7984_16550.
25) Butanoyl-CoA <=> Crotonoyl-CoA. Butanoyl-CoA + FAD <=> FADH2 + Crotonoyl-CoA (R01175, EC 1.3.8.1, 1.3.8.7). Catalysed by butyryl-CoA dehydrogenase: F7984_18180; acyl-CoA dehydrogenase: F7984_02795, F7984_07365, F7984_10090, F7984_10170, F7984_10185, F7984_10210, F7984_16030.
26) Crotonoyl-CoA <=> (S)-3-Hydroxybutanoyl-CoA. (S)-3-Hydroxybutanoyl-CoA <=> Crotonoyl-CoA + H2O (R03026, EC 4.2.1.150, 4.2.1.17). Catalysed by short-chain-enoyl-CoA hydratase: F7984_08755, F7984_10190, F7984_16010; enoyl-CoA hydratase: F7984_14910.
27) (S)-3-Hydroxybutanoyl-CoA <=> Acetoacetyl-CoA. (S)-3-Hydroxybutanoyl-CoA + NAD+ <=> Acetoacetyl-CoA + NADH + H+ (R01975, EC 1.1.1.35). Catalysed by 3-hydroxyacyl-CoA dehydrogenase: F7984_16555.
28) Acetoacetyl-CoA <=> Acetyl-CoA. 2 Acetyl-CoA <=> CoA + Acetoacetyl-CoA (R00238, EC 2.3.1.16, 2.3.1.9). Catalysed by acetyl-CoA C-acetyltransferase: F7984_10180, F7984_18195; acetyl-CoA acyltransferase: F7984_09675, F7984_10205, F7984_16550.

Citrate cycle (TCA cycle, Krebs cycle) (module M00009, complete in this genome)
1) Acetyl-CoA + Oxaloacetate <=> Citrate. Citrate + CoA <=> Acetyl-CoA + H2O + Oxaloacetate (R00351, EC 2.3.3.1, 2.3.3.5). Catalysed by citrate synthase: citZ (F7984_15150).
2) Citrate <=> Isocitrate. Citrate <=> cis-Aconitate + H2O (R01325, EC 4.2.1.3). Catalysed by aconitate hydratase: acnA (F7984_08940). Then: Isocitrate <=> cis-Aconitate + H2O (R01900, EC 4.2.1.3). Catalysed by aconitate hydratase: acnA. Alternatively: Citrate <=> Isocitrate (R01324, EC 4.2.1.3). Catalysed by aconitate hydratase: acnA.
3) Isocitrate <=> 2-Oxoglutarate. Isocitrate + NADP+ <=> Oxalosuccinate + NADPH + H+ (R01899, EC 1.1.1.42). Catalysed by isocitrate dehydrogenase: F7984_15145. Then: Oxalosuccinate <=> 2-Oxoglutarate + CO2 (R00268, EC 1.1.1.42). Catalysed by isocitrate dehydrogenase: F7984_15145. Alternatively: Isocitrate + NADP+ <=> 2-Oxoglutarate + CO2 + NADPH + H+ (R00267, EC 1.1.1.42). Catalysed by isocitrate dehydrogenase: F7984_15145.
4) 2-Oxoglutarate + Enzyme N6-(lipoyl)lysine => [Dihydrolipoyllysine-residue succinyltransferase] S-succinyldihydrolipoyllysine. 2-Oxoglutarate + Thiamin diphosphate <=> 3-Carboxy-1-hydroxypropyl-ThPP + CO2 (R00621, EC 1.2.4.2). Catalysed by 2-oxoglutarate dehydrogenase E1 component: sucA (F7984_10670). Then: 3-Carboxy-1-hydroxypropyl-ThPP + Enzyme N6-(lipoyl)lysine <=> [Dihydrolipoyllysine-residue succinyltransferase] S-succinyldihydrolipoyllysine + Thiamin diphosphate (R03316, EC 1.2.4.2). Catalysed by 2-oxoglutarate dehydrogenase E1 component: sucA. Alternatively: 2-Oxoglutarate + Enzyme N6-(lipoyl)lysine <=> [Dihydrolipoyllysine-residue succinyltransferase] S-succinyldihydrolipoyllysine + CO2 (R01700, EC 1.2.4.2). Catalysed by 2-oxoglutarate dehydrogenase E1 component: sucA.
5) [Dihydrolipoyllysine-residue succinyltransferase] S-succinyldihydrolipoyllysine => Succinyl-CoA + Enzyme N6-(dihydrolipoyl)lysine. Succinyl-CoA + Enzyme N6-(dihydrolipoyl)lysine <=> CoA + [Dihydrolipoyllysine-residue succinyltransferase] S-succinyldihydrolipoyllysine (R02570, EC 2.3.1.61). Catalysed by 2-oxoglutarate dehydrogenase E2 component (dihydrolipoamide succinyltransferase): odhB (F7984_10665).
6) Enzyme N6-(dihydrolipoyl)lysine <=> Enzyme N6-(lipoyl)lysine. Enzyme N6-(dihydrolipoyl)lysine + NAD+ <=> Enzyme N6-(lipoyl)lysine + NADH + H+ (R07618, EC 1.8.1.4). Catalysed by dihydrolipoyl dehydrogenase: lpdA (F7984_06085), lpdA (F7984_13170).
Alternative to steps 4-5: 2-Oxoglutarate <=> Succinyl-CoA. 2 Reduced ferredoxin + Succinyl-CoA + CO2 + 2 H+ <=> 2 Oxidized ferredoxin + 2-Oxoglutarate + CoA (R01197, EC 1.2.7.11, 1.2.7.3). Catalysed by 2-oxoglutarate/2-oxoacid ferredoxin oxidoreductase subunit alpha: F7984_07230; 2-oxoglutarate/2-oxoacid ferredoxin oxidoreductase subunit beta: F7984_07235.
7) Succinyl-CoA <=> Succinate. ATP + Succinate + CoA <=> ADP + Orthophosphate + Succinyl-CoA (R00405, EC 6.2.1.5). Catalysed by succinyl-CoA synthetase alpha subunit: sucD (F7984_06750); succinyl-CoA synthetase beta subunit: sucC (F7984_06745).
8) Succinate <=> Fumarate. Quinone + Succinate <=> Hydroquinone + Fumarate (R02164, EC 1.3.5.1). Catalysed by succinate dehydrogenase flavoprotein subunit: sdhA (F7984_14875); succinate dehydrogenase iron-sulfur subunit: sdhB (F7984_14870); succinate dehydrogenase cytochrome b subunit: F7984_14880.
9) Fumarate <=> (S)-Malate. (S)-Malate <=> Fumarate + H2O (R01082, EC 4.2.1.2). Catalysed by fumarate hydratase, class II: fumC (F7984_04000).
10) (S)-Malate <=> Oxaloacetate. (S)-Malate + NAD+ <=> Oxaloacetate + NADH + H+ (R00342, EC 1.1.1.37). Catalysed by malate dehydrogenase: mdh (F7984_15140). Alternatively: (S)-Malate + Quinone <=> Oxaloacetate + Hydroquinone (R00361, EC 1.1.5.4). Catalysed by malate dehydrogenase (quinone): F7984_02215.

Tetrahydrofolate biosynthesis, GTP => THF (module M00126, complete in this genome)
1) GTP <=> Formamidopyrimidine nucleoside triphosphate. GTP + H2O <=> Formamidopyrimidine nucleoside triphosphate (R00428, EC 3.5.4.16). Catalysed by GTP cyclohydrolase IA: folE (F7984_11520).
2) Formamidopyrimidine nucleoside triphosphate <=> 2,5-Diaminopyrimidine nucleoside triphosphate. Formamidopyrimidine nucleoside triphosphate + H2O <=> 2,5-Diaminopyrimidine nucleoside triphosphate + Formate (R05046, EC 3.5.4.16). Catalysed by GTP cyclohydrolase IA: folE.
3) 2,5-Diaminopyrimidine nucleoside triphosphate <=> 2,5-Diamino-6-(5'-triphosphoryl-3',4'-trihydroxy-2'-oxopentyl)-amino-4-oxopyrimidine (R05048, EC 3.5.4.16). Catalysed by GTP cyclohydrolase IA: folE.
4) 2,5-Diamino-6-(5'-triphosphoryl-3',4'-trihydroxy-2'-oxopentyl)-amino-4-oxopyrimidine <=> 7,8-Dihydroneopterin 3'-triphosphate. 7,8-Dihydroneopterin 3'-triphosphate + H2O <=> 2,5-Diamino-6-(5'-triphosphoryl-3',4'-trihydroxy-2'-oxopentyl)-amino-4-oxopyrimidine (R04639, EC 3.5.4.16). Catalysed by GTP cyclohydrolase IA: folE.
5) 7,8-Dihydroneopterin 3'-triphosphate <=> Dihydroneopterin phosphate. Reaction R04638. No gene is listed for this step.
6) Dihydroneopterin phosphate <=> 7,8-Dihydroneopterin. Reaction R04621. No gene is listed for this step.
Alternative to steps 5-6: 7,8-Dihydroneopterin 3'-triphosphate <=> 7,8-Dihydroneopterin. 7,8-Dihydroneopterin 3'-triphosphate + 3 H2O <=> 7,8-Dihydroneopterin + 3 Orthophosphate (R04620, EC 3.1.3.1). Catalysed by alkaline phosphatase: F7984_03715.
7) 7,8-Dihydroneopterin <=> 6-(Hydroxymethyl)-7,8-dihydropterin. 7,8-Dihydroneopterin <=> Glycolaldehyde + 6-(Hydroxymethyl)-7,8-dihydropterin (R03504, EC 4.1.2.25). Catalysed by 7,8-dihydroneopterin aldolase/epimerase/oxygenase: folB (F7984_00400).
8) 6-(Hydroxymethyl)-7,8-dihydropterin <=> 6-Hydroxymethyl-7,8-dihydropterin diphosphate. ATP + 6-(Hydroxymethyl)-7,8-dihydropterin <=> AMP + 6-Hydroxymethyl-7,8-dihydropterin diphosphate (R03503, EC 2.7.6.3). Catalysed by 2-amino-4-hydroxy-6-hydroxymethyldihydropteridine diphosphokinase: folK (F7984_00405).
9) From the product of step 7: 6-(Hydroxymethyl)-7,8-dihydropterin <=> Dihydropteroate. 6-(Hydroxymethyl)-7,8-dihydropterin + 4-Aminobenzoate <=> Dihydropteroate + H2O (R03066, EC 2.5.1.15). Catalysed by dihydropteroate synthase: folP (F7984_00395).
10) From the product of step 8: 6-Hydroxymethyl-7,8-dihydropterin diphosphate <=> Dihydropteroate. 6-Hydroxymethyl-7,8-dihydropterin diphosphate + 4-Aminobenzoate <=> Diphosphate + Dihydropteroate (R03067, EC 2.5.1.15). Catalysed by dihydropteroate synthase: folP.
11) Dihydropteroate <=> Dihydrofolate. ATP + Dihydropteroate + L-Glutamate <=> ADP + Orthophosphate + Dihydrofolate (R02237, EC 6.3.2.12, 6.3.2.17). Catalysed by dihydrofolate synthase / folylpolyglutamate synthase: F7984_14440.
12) Dihydrofolate <=> Tetrahydrofolate. Tetrahydrofolate + NAD+ <=> Dihydrofolate + NADH + H+ (R00936, EC 1.5.1.3). Catalysed by dihydrofolate reductase: F7984_10960. Alternatively: Tetrahydrofolate + NADP+ <=> Dihydrofolate + NADPH + H+ (R00939, EC 1.5.1.3). Catalysed by dihydrofolate reductase: F7984_10960.

Pentose phosphate pathway (Pentose phosphate cycle) (module M00004, complete in this genome)
1) beta-D-Glucose 6-phosphate <=> D-Glucono-1,5-lactone 6-phosphate. beta-D-Glucose 6-phosphate + NADP+ <=> D-Glucono-1,5-lactone 6-phosphate + NADPH + H+ (R02736, EC 1.1.1.363, 1.1.1.49). Catalysed by glucose-6-phosphate 1-dehydrogenase: F7984_12815. Alternatively: beta-D-Glucose 6-phosphate + NAD+ <=> D-Glucono-1,5-lactone 6-phosphate + NADH + H+ (R10907, EC 1.1.1.363). Catalysed by glucose-6-phosphate 1-dehydrogenase: F7984_12815.
2) D-Glucono-1,5-lactone 6-phosphate <=> 6-Phospho-D-gluconate. D-Glucono-1,5-lactone 6-phosphate + H2O <=> 6-Phospho-D-gluconate (R02035, EC 3.1.1.31). Catalysed by 6-phosphogluconolactonase: F7984_05685.
3) 6-Phospho-D-gluconate <=> D-Ribulose 5-phosphate. 6-Phospho-D-gluconate + NADP+ <=> D-Ribulose 5-phosphate + CO2 + NADPH + H+ (R01528, EC 1.1.1.44). Catalysed by 6-phosphogluconate dehydrogenase: gnd (F7984_07425), gndA (F7984_13075). Alternatively: 6-Phospho-D-gluconate + NAD+ <=> D-Ribulose 5-phosphate + CO2 + NADH + H+ (R10221, EC 1.1.1.343). Catalysed by 6-phosphogluconate dehydrogenase: gnd, gndA.
4) D-Ribulose 5-phosphate <=> D-Xylulose 5-phosphate (R01529, EC 5.1.3.1). Catalysed by ribulose-phosphate 3-epimerase: F7984_06590.
5) From the product of step 3: D-Ribulose 5-phosphate <=> D-Ribose 5-phosphate. D-Ribose 5-phosphate <=> D-Ribulose 5-phosphate (R01056, EC 5.3.1.6). Catalysed by ribose 5-phosphate isomerase B: rpiB (F7984_18075).
6) D-Ribose 5-phosphate + D-Xylulose 5-phosphate <=> Sedoheptulose 7-phosphate + D-Glyceraldehyde 3-phosphate. Sedoheptulose 7-phosphate + D-Glyceraldehyde 3-phosphate <=> D-Ribose 5-phosphate + D-Xylulose 5-phosphate (R01641, EC 2.2.1.1). Catalysed by transketolase: tkt (F7984_08800).
7) Sedoheptulose 7-phosphate + D-Glyceraldehyde 3-phosphate <=> D-Erythrose 4-phosphate + D-Fructose 6-phosphate (R08575, EC 2.2.1.2). Catalysed by transaldolase: fsa (F7984_18140).
8) D-Erythrose 4-phosphate + D-Xylulose 5-phosphate <=> D-Fructose 6-phosphate + D-Glyceraldehyde 3-phosphate. D-Fructose 6-phosphate + D-Glyceraldehyde 3-phosphate <=> D-Erythrose 4-phosphate + D-Xylulose 5-phosphate (R01067, EC 2.2.1.1). Catalysed by transketolase: tkt.
9) D-Fructose 6-phosphate <=> alpha-D-Glucose 6-phosphate. alpha-D-Glucose 6-phosphate <=> D-Fructose 6-phosphate (R13199, EC 5.3.1.9). Catalysed by glucose-6-phosphate isomerase: F7984_16145.
10) alpha-D-Glucose 6-phosphate <=> beta-D-Glucose 6-phosphate (R02739, EC 5.3.1.9). Catalysed by glucose-6-phosphate isomerase: F7984_16145.

Valine/isoleucine biosynthesis, pyruvate => valine / 2-oxobutanoate => isoleucine (module M00019, complete in this genome)
1) Pyruvate <=> (S)-2-Acetolactate. (S)-2-Acetolactate + CO2 <=> 2 Pyruvate (R00226, EC 2.2.1.6). Catalysed by acetolactate synthase I/II/III large subunit: F7984_09505, ilvB (F7984_14780); acetolactate synthase I/III small subunit: ilvN (F7984_14775).
2) (S)-2-Acetolactate <=> 3-Hydroxy-3-methyl-2-oxobutanoic acid (R05071, EC 1.1.1.86). Catalysed by ketol-acid reductoisomerase: ilvC (F7984_14770).
3) 3-Hydroxy-3-methyl-2-oxobutanoic acid => (R)-2,3-Dihydroxy-3-methylbutanoate. (R)-2,3-Dihydroxy-3-methylbutanoate + NADP+ <=> 3-Hydroxy-3-methyl-2-oxobutanoic acid + NADPH + H+ (R04440, EC 1.1.1.86). Catalysed by ketol-acid reductoisomerase: ilvC.
Alternative to steps 2-3: (S)-2-Acetolactate => (R)-2,3-Dihydroxy-3-methylbutanoate. (R)-2,3-Dihydroxy-3-methylbutanoate + NADP+ <=> (S)-2-Acetolactate + NADPH + H+ (R04439, EC 1.1.1.86). Catalysed by ketol-acid reductoisomerase: ilvC.
4) (R)-2,3-Dihydroxy-3-methylbutanoate <=> 3-Methyl-2-oxobutanoic acid. (R)-2,3-Dihydroxy-3-methylbutanoate <=> 3-Methyl-2-oxobutanoic acid + H2O (R04441, EC 4.2.1.9). Catalysed by dihydroxy-acid dehydratase: ilvD (F7984_09475).
5) 3-Methyl-2-oxobutanoic acid <=> L-Valine. L-Valine + 2-Oxoglutarate <=> 3-Methyl-2-oxobutanoic acid + L-Glutamate (R01214, EC 2.6.1.42). Catalysed by branched-chain amino acid aminotransferase: F7984_09975.
6) New starting compound: 2-Oxobutanoate <=> (S)-2-Aceto-2-hydroxybutanoate. Pyruvate + 2-Oxobutanoate <=> (S)-2-Aceto-2-hydroxybutanoate + CO2 (R08648, EC 2.2.1.6). Catalysed by acetolactate synthase I/II/III large subunit: F7984_09505, ilvB; acetolactate synthase I/III small subunit: ilvN.
7) (S)-2-Aceto-2-hydroxybutanoate <=> (R)-3-Hydroxy-3-methyl-2-oxopentanoate (R05069, EC 1.1.1.86). Catalysed by ketol-acid reductoisomerase: ilvC.
8) (R)-3-Hydroxy-3-methyl-2-oxopentanoate => (R)-2,3-Dihydroxy-3-methylpentanoate. (R)-2,3-Dihydroxy-3-methylpentanoate + NADP+ <=> (R)-3-Hydroxy-3-methyl-2-oxopentanoate + NADPH + H+ (R05068, EC 1.1.1.86). Catalysed by ketol-acid reductoisomerase: ilvC.
9) (R)-2,3-Dihydroxy-3-methylpentanoate <=> (S)-3-Methyl-2-oxopentanoic acid. (R)-2,3-Dihydroxy-3-methylpentanoate <=> (S)-3-Methyl-2-oxopentanoic acid + H2O (R05070, EC 4.2.1.9). Catalysed by dihydroxy-acid dehydratase: ilvD.
10) (S)-3-Methyl-2-oxopentanoic acid <=> L-Isoleucine. L-Isoleucine + 2-Oxoglutarate <=> (S)-3-Methyl-2-oxopentanoic acid + L-Glutamate (R02199, EC 2.6.1.42). Catalysed by branched-chain amino acid aminotransferase: F7984_09975.

De novo purine biosynthesis, PRPP + glutamine => IMP (module M00048, complete in this genome)
1) 5-Phospho-alpha-D-ribose 1-diphosphate + L-Glutamine <=> 5-Phosphoribosylamine. 5-Phosphoribosylamine + Diphosphate + L-Glutamate <=> L-Glutamine + 5-Phospho-alpha-D-ribose 1-diphosphate + H2O (R01072, EC 2.4.2.14). Catalysed by amidophosphoribosyltransferase: F7984_01875.
2) 5-Phosphoribosylamine <=> 5'-Phosphoribosylglycinamide. ATP + 5-Phosphoribosylamine + Glycine <=> ADP + Orthophosphate + 5'-Phosphoribosylglycinamide (R04144, EC 6.3.4.13). Catalysed by phosphoribosylamine---glycine ligase: purD (F7984_01895).
3) 5'-Phosphoribosylglycinamide <=> 5'-Phosphoribosyl-N-formylglycinamide. 10-Formyltetrahydrofolate + 5'-Phosphoribosylglycinamide <=> Tetrahydrofolate + 5'-Phosphoribosyl-N-formylglycinamide (R04325, EC 2.1.2.2). Catalysed by phosphoribosylglycinamide formyltransferase 1: purN (F7984_01885).
4) 5'-Phosphoribosyl-N-formylglycinamide <=> 2-(Formamido)-N1-(5'-phosphoribosyl)acetamidine. ATP + 5'-Phosphoribosyl-N-formylglycinamide + L-Glutamine + H2O <=> ADP + Orthophosphate + 2-(Formamido)-N1-(5'-phosphoribosyl)acetamidine + L-Glutamate (R04463, EC 6.3.5.3). Catalysed by phosphoribosylformylglycinamidine synthase subunit PurS: purS (F7984_01860); phosphoribosylformylglycinamidine synthase subunit PurQ / glutaminase: purQ (F7984_01865); phosphoribosylformylglycinamidine synthase subunit PurL: purL (F7984_01870).
5) 2-(Formamido)-N1-(5'-phosphoribosyl)acetamidine <=> Aminoimidazole ribotide. ATP + 2-(Formamido)-N1-(5'-phosphoribosyl)acetamidine <=> ADP + Orthophosphate + Aminoimidazole ribotide (R04208, EC 6.3.3.1). Catalysed by phosphoribosylformylglycinamidine cyclo-ligase: F7984_01880.
6) Aminoimidazole ribotide <=> 5-Carboxyamino-1-(5-phospho-D-ribosyl)imidazole. ATP + Aminoimidazole ribotide + HCO3- <=> ADP + Orthophosphate + 5-Carboxyamino-1-(5-phospho-D-ribosyl)imidazole (R07404, EC 6.3.4.18). Catalysed by 5-(carboxyamino)imidazole ribonucleotide synthase: purK (F7984_01845).
7) 5-Carboxyamino-1-(5-phospho-D-ribosyl)imidazole <=> 1-(5-Phospho-D-ribosyl)-5-amino-4-imidazolecarboxylate (R07405, EC 5.4.99.18). Catalysed by 5-(carboxyamino)imidazole ribonucleotide mutase: purE (F7984_01840).
